MetaCyc:glutamate-glutamine shuttle in an organism or community that the file does not name
Subsystem of Model Exported from COBRA Toolbox (emilpaulitz/PCM), a genome-scale metabolic model of an organism or community that the file does not name. It holds 4 reactions and 4 genes.

1. Gln synthetase, EC 6.3.1.2
   Adenosine 5-triphosphate + Glutamate + Ammonia + 1.55063 prot_G01555 -> Adenosine 5-diphosphate + Orthophosphate + Glutamine + H+, proton  (chloroplast)
   Genes: ATShahdara_5G35900

2. L-glutamate:ferredoxin oxidoreductase (transaminating), EC 1.4.7.1
   alpha-Ketoglutarate, 2-Oxoglutarate + Glutamine + 2 H+, proton + 2 Reduced ferredoxin + 0.30047 prot_G00614 -> 2 Glutamate + 2 Oxidized ferredoxin  (chloroplast)
   Genes: ATShahdara_2G39290

3. L-glutamate:ferredoxin oxidoreductase (transaminating), EC 1.4.7.1
   alpha-Ketoglutarate, 2-Oxoglutarate + Glutamine + 2 H+, proton + 2 Reduced ferredoxin + 0.298901 prot_G01291 -> 2 Glutamate + 2 Oxidized ferredoxin  (chloroplast)
   Genes: ATShahdara_5G12990

4. L-glutamate:ferredoxin oxidoreductase (transaminating), EC 1.4.7.1
   alpha-Ketoglutarate, 2-Oxoglutarate + Glutamine + 2 H+, proton + 2 Reduced ferredoxin + 0.409623 prot_G01382 -> 2 Glutamate + 2 Oxidized ferredoxin  (chloroplast)
   Genes: ATShahdara_5G52290

Genes: ATShahdara_5G35900, ATShahdara_2G39290, ATShahdara_5G12990, ATShahdara_5G52290